# Fluorobenzoate degradation - Saccharolobus solfataricus SARC-C
KEGG pathway ssof00364
Organism: Saccharolobus solfataricus SARC-C (Prokaryotes > Archaea > Thermoproteota > Saccharolobus)
Projected from a reference pathway through KEGG orthologs, so not all of it need apply to this organism.
Class: Metabolism > Xenobiotics biodegradation and metabolism

[Reactions]
* 5-Fluoromuconolactone => 2-Maleylacetate. 5-Fluoromuconolactone + H2O <=> 2-Maleylacetate + Hydrofluoric acid (R08120, EC 3.1.1.45). Catalysed by carboxymethylenebutenolidase: SULC_2820.
* 4-Fluoromuconolactone => 2-Maleylacetate. 4-Fluoromuconolactone + H2O <=> 2-Maleylacetate + Hydrofluoric acid (R08121, EC 3.1.1.45). Catalysed by carboxymethylenebutenolidase: SULC_2820.
